Fluorobenzoate degradation in Escherichia coli MP021017 9
Subsystem of AGORA2 Escherichia coli MP021017 9, a genome-scale metabolic model of Escherichia coli MP021017 9, version 2.01. It holds 3 reactions and 1 gene.

1. 3-fluorocyclohexadiene-cis,cis-1,2-diol-1-carboxylate:NAD+oxidoreductase (decarboxylating)
   3-Fluorocyclohexadiene-cis,cis-1,2-diol-1-carboxylate + NAD+ => 3-Fluorocatechol + CO2 + NADH  (cytosol)
   Genes: WP_000347657.1

2. 4-fluorocyclohexadiene-cis,cis-1,2-diol-1-carboxylate:NAD+oxidoreductase (decarboxylating)
   4-Fluorocyclohexadiene-cis,cis-1,2-diol-1-carboxylate + NAD+ <=> 4-Fluorocatechol + CO2 + NADH  (cytosol)
   Genes: WP_000347657.1

3. 5-Fluorocyclohexadiene-cis,cis-1,2-diol-1-carboxylate:NAD+oxidoreductase (decarboxylating)
   5-Fluorocyclohexadiene-cis,cis-1,2-diol-1-carboxylate + NAD+ <=> 4-Fluorocatechol + CO2 + NADH  (cytosol)
   Genes: WP_000347657.1